AGORA2 Salmonella enterica subsp enterica serovar Agona str 34 H 09: Sphingolipid metabolism
Organism: Salmonella enterica subsp enterica serovar Agona str 34 H 09
10 reactions and 7 genes.

- N-Acetyl-D-galactosaminyl-1,4-beta-N-acetylneuraminyl-2,3-alpha-D- galactosyl-1,4-beta-D-glucosylceramide + Water <=> N-acetylneuraminate + GA2 in the cytosol. N-Acetyl-D-galactosaminyl-(N-acetylneuraminyl)-D-galactosyl-D-glucosylceramide Hydrolase, encoded by SA34_RS13975 or WP_000871527.1.
- beta-D-Galactosyl-1,4-beta-D-glucosylceramide + N-acetylneuraminate <=> alpha-N-acetylneuraminosyl-(2->3)-beta-D-galactosyl-(1->4)-beta-D-glucosylceramide(1-) + Water in the cytosol. (N-Acetylneuraminyl)-D-galactosyl-D-glucosylceramide hydrolase, encoded by WP_000871527.1 or SA34_RS13975.
- ceramide 1-phosphate(2-) + Water => N-acylsphingosine + hydrogenphosphate in the cytosol. Phosphatidate Phosphatase (EC 3.1.3.4), encoded by WP_000830109.1.
- N-acylsphingosine + Phosphatidylcholine => diglyceride + sphingomyelin betaine in the cytosol. Sphingomyelin Synthase (Homo Sapiens), encoded by WP_000458893.1.
- Water + sphingomyelin betaine => choline phosphate(1-) + N-acylsphingosine + proton in the cytosol. Sphingomyelin Phosphodiesterase (EC 3.1.4.12), encoded by WP_000589380.1 or SA34_RS27170.
- Phosphodimethylethanolamine + S-Adenosyl-L-methionine <=> S-Adenosyl-L-homocysteine + choline phosphate(1-) in the cytosol. S-Adenosyl-L-Methionine:Phosphodimethylethanolamine N-Methyltransferase (EC 2.1.1.103), encoded by WP_000138962.1.
- N-methylethanolaminium phosphate(1-) + S-Adenosyl-L-methionine <=> Phosphodimethylethanolamine + S-Adenosyl-L-homocysteine + 2 proton in the cytosol. S-Adenosyl-L-Methionine:Methylethanolamine Phosphate N-Methyltransferase (EC 2.1.1.103), encoded by WP_000138962.1.
- Water + sphingosine 1-phosphate(1-) => hydrogenphosphate + sphingosine(1+) in the cytosol. Phosphatidate Phosphatase (EC 3.1.3.4), encoded by WP_000830109.1.
- N-acetylneuraminosyl-D-galactosyl-N-acetyl-D-galactosaminyl-(N-acetylneuraminosyl)-D-galactosyl-D-glucosylceramide dianion + Water => N-acetylneuraminate + ganglioside GM1 in the cytosol. Sialidase, Cytosol (Neu2), encoded by SA34_RS13975 or WP_000871527.1.
- Water + (2S,3R)-2-azaniumyl-3-hydroxyoctadecyl phosphate => hydrogenphosphate + sphinganine(1+) in the cytosol. 3-Sn-Phosphatidate Phosphohydrolase Sphingolipid Metabolism (EC 3.1.3.4), encoded by WP_000830109.1.